Path2Models BMID000000140839: Naphthalene degradation
Organism: Shewanella piezotolerans (strain WP3 / JCM 13877)
2 reactions and 3 genes.
The model assigns no subsystems; reactions are grouped by the KEGG pathway of their KEGG reaction, so a group may be only a fragment of its pathway. Arrows are two-way because the pipeline did not curate directions.

reaction | equation | compartment | EC | gene rule | PMID
MNXR16994_i: 1-hydroxymethylnaphthalene:NAD+ oxidoreductase | H(+) + NADH(2-) + 1-naphthaldehyde <=> (1-naphthyl)methanol + NAD(+) | intracellular | 1.1.1.1 | swp_1311 or swp_2093 or swp_2623 | -
MNXR12173_i: (2-naphthyl)methanol:NAD+ oxidoreductase | H(+) + NADH(2-) + 2-naphthaldehyde <=> (2-naphthyl)methanol + NAD(+) | intracellular | 1.1.1.1, 1.1.1.90 | swp_1311 or swp_2093 or swp_2623 | -

Genes: swp_1311, swp_2093, swp_2623